eciML1515-basic (HanhanXioyoge/ECOMAP): genome-scale metabolic model of Escherichia coli str. K-12 substr. MG1655
File eciML1515-basic.mat in the GitHub repository HanhanXioyoge/ECOMAP.

The model has 3043 reactions, 1879 metabolites and 1515 genes. Metabolites by compartment: cytosol 1073, periplasm 465, extracellular space 341.
The model file names no subsystems; reactions are grouped by the subsystem or pathway that their identifiers have in BiGG, VMH, KEGG or MetaCyc, so a group may be only a fragment of its pathway.

Subsystems (reactions, genes):
- Transport, Inner Membrane: 427, 299
- Exchange and demand reactions: 333, 0
- Alternate Carbon Metabolism: 292, 231
- Transport, Outer Membrane Porin: 277, 9
- Glycerophospholipid metabolism: 255, 26
- Cofactor and Prosthetic Group Biosynthesis: 240, 186
- Nucleotide Salvage Pathway: 180, 99
- Cell Envelope Biosynthesis: 153, 58
- Inorganic Ion Transport and Metabolism: 122, 86
- Membrane Lipid Metabolism: 80, 17
- Lipopolysaccharide Biosynthesis / Recycling: 74, 59
- Transport, Outer Membrane: 60, 27
- Oxidative Phosphorylation: 57, 103
- Arginine and proline metabolism: 44, 41
- Murein Recycling: 39, 40
- Purine and Pyrimidine Biosynthesis: 39, 25
- Glycolysis / Gluconeogenesis: 31, 36
- Tyrosine, Tryptophan, and Phenylalanine Metabolism: 29, 24
- Threonine and Lysine Metabolism: 28, 26
- Glycine and Serine Metabolism: 25, 20
- Valine, leucine, and isoleucine metabolism: 23, 16
- Citric Acid Cycle: 20, 22
- Methionine Metabolism: 20, 20
- Pentose phosphate pathway: 19, 14
- Nitrogen metabolism: 18, 19
- Pyruvate metabolism: 16, 37
- Cysteine Metabolism: 15, 27
- Murein Biosynthesis: 15, 19
- Alanine and Aspartate Metabolism: 12, 13
- Histidine metabolism: 12, 9
- Folate Metabolism: 11, 10
- Metabolite Repair: 10, 2
- Methylglyoxal Metabolism: 9, 10
- Anaplerotic Reactions: 8, 10
- Glutamate metabolism: 7, 9
- Intracellular demand: 6, 0
- Transport: 6, 6
- Glyoxylate Metabolism: 5, 4
- Biomass and maintenance functions: 4, 2
- Reactions with no subsystem: 4, 10
- Alternate Carbon: 3, 1
- ROS Detoxification: 2, 4
- Butanoate metabolism: 2, 2
- Benzoate degradation: 1, 1
- Riboflavin metabolism: 1, 3
- Glycine, serine and threonine metabolism: 1, 1
- Alternate Carbon and Nitrogen source, Amines and Polyamines Metabolism: 1, 1
- Other Amino Acid Metabolism: 1, 1
- Sulfite metabolism: 1, 3
- Iron uptake and metabolism: 1, 3
- Glutathione metabolism: 1, 1
- Selenoamino acid metabolism: 1, 1
- Cofactor and Prosthetic Group Metabolism: 1, 4
- Nucleotides and nucleic acids: 1, 0

Biomass reaction E. coli biomass objective function (iML1515) - WT - with 75.37 GAM estimate: 0.000223 10-Formyltetrahydrofolate [cytosol] + 0.000223 2-Demethylmenaquinol 8 [cytosol] + 2.5e-05 [2Fe-2S] iron-sulfur cluster [cytosol] + 0.000248 [4Fe-4S] iron-sulfur cluster [cytosol] + 0.000223 5-Methyltetrahydrofolate [cytosol] + 0.000279 Acetyl-CoA [cytosol] + 0.000223 Adenosylcobalamin [cytosol] + 0.499149 L-Alanine [cytosol] + 0.000223 S-Adenosyl-L-methionine [cytosol] + 0.28742 L-Arginine [cytosol] + 0.234232 L-Asparagine [cytosol] + 0.234232 L-Aspartate [cytosol] + 75.5522 ATP [cytosol] + 2e-06 Biotin [cytosol] + 0.004952 Calcium [cytosol] + 0.000223 Chorismate [cytosol] + 0.004952 Chloride [cytosol] + 0.002944 Cardiolipin (tetrahexadecanoyl, n-C16:0) [periplasm] + 0.00229 Cardiolipin (tetrahexadec-9-enoyl, n-C16:1) [periplasm] + 0.00118 Cardiolipin (tetraoctadec-11-enoyl, n-C18:1) [periplasm] + 0.000168 Coenzyme A [cytosol] + 2.4e-05 Co2+ [cytosol] + 0.008151 Core oligosaccharide lipid A [extracellular space] + 0.129799 CTP [cytosol] + 0.000674 Copper [cytosol] + 0.088988 L-Cysteine [cytosol] + 0.024805 DATP [cytosol] + 0.025612 DCTP [cytosol] + 0.025612 DGTP [cytosol] + 0.024805 DTTP [cytosol] + 0.000223 Enterochelin [cytosol] + 0.000223 Flavin adenine dinucleotide oxidized [cytosol] + 0.006388 Fe2+ [cytosol] + 0.007428 Iron (Fe3+) [cytosol] + 0.255712 L-Glutamine [cytosol] + 0.255712 L-Glutamate [cytosol] + 0.595297 Glycine [cytosol] + 0.154187 Glycogen [cytosol] + 0.000223 Reduced glutathione [cytosol] + 0.209121 GTP [cytosol] + 70.0288 H2O [cytosol] + 0.000223 Heme O [cytosol] + 0.092056 L-Histidine [cytosol] + 0.282306 L-Isoleucine [cytosol] + 0.18569 Potassium [cytosol] + 0.437778 L-Leucine [cytosol] + 3e-06 Lipoate (protein bound) [cytosol] + 0.333448 L-Lysine [cytosol] + 3.1e-05 Malonyl CoA [cytosol] + 0.149336 L-Methionine [cytosol] + 0.008253 Magnesium [cytosol] + 0.000223 5,10-Methylenetetrahydrofolate [cytosol] + 0.000658 Manganese [cytosol] + 7e-06 Molybdate [cytosol] + 7e-06 Molybdopterin cytosine dinucleotide [cytosol] + 7e-06 Molybdopterin guanine dinucleotide [cytosol] + 0.000223 Menaquinol 8 [cytosol] + 0.001345 Two linked disacharide tripeptide murein units (uncrosslinked, middle of chain) [periplasm] + 0.000605 Two disacharide linked murein units, tripeptide crosslinked tetrapeptide (A2pm->D-ala) (middle of chain) [periplasm] + 0.005381 Two linked disacharide tetrapeptide murein units (uncrosslinked, middle of chain) [periplasm] + 0.005448 Two disacharide linked murein units, tetrapeptide corsslinked tetrapeptide (A2pm->D-ala) (middle of chain) [periplasm] + 0.000673 Three disacharide linked murein units (tetrapeptide crosslinked tetrapeptide (A2pm->D-ala) & tetrapeptide corsslinked tetrapeptide (A2pm->D-ala)) (middle of chain) [periplasm] + 0.001787 Nicotinamide adenine dinucleotide [cytosol] + 4.5e-05 Nicotinamide adenine dinucleotide - reduced [cytosol] + 0.000112 Nicotinamide adenine dinucleotide phosphate [cytosol] + 0.000335 Nicotinamide adenine dinucleotide phosphate - reduced [cytosol] + 0.012379 Ammonium [cytosol] + 0.000307 Nickel [cytosol] + 0.044164 Phosphatidylethanolamine (dihexadecanoyl, n-C16:0) [periplasm] + 0.03435 Phosphatidylethanolamine (dihexadec-9enoyl, n-C16:1) [periplasm] + 0.017704 Phosphatidylethanolamine (dioctadec-11-enoyl, n-C18:1) [periplasm] + 0.010599 Phosphatidylglycerol (dihexadecanoyl, n-C16:0) [periplasm] + 0.008244 Phosphatidylglycerol (dihexadec-9-enoyl, n-C16:1) [periplasm] + 0.004249 Phosphatidylglycerol (dioctadec-11-enoyl, n-C18:1) [periplasm] + 0.180021 L-Phenylalanine [cytosol] + 0.000223 Protoheme [cytosol] + 0.214798 L-Proline [cytosol] + 0.03327 Putrescine [cytosol] + 0.000223 Pyridoxal 5'-phosphate [cytosol] + 0.000223 Ubiquinol-8 [cytosol] + 0.000223 Riboflavin [cytosol] + 0.209684 L-Serine [cytosol] + 0.000223 Siroheme [cytosol] + 0.004126 Sulfate [cytosol] + 0.006744 Spermidine [cytosol] + 9.8e-05 Succinyl-CoA [cytosol] + 0.000223 5,6,7,8-Tetrahydrofolate [cytosol] + 0.000223 Thiamine diphosphate [cytosol] + 0.246506 L-Threonine [cytosol] + 0.055234 L-Tryptophan [cytosol] + 0.133993 L-Tyrosine [cytosol] + 5.5e-05 Undecaprenyl diphosphate [cytosol] + 0.140101 UTP [cytosol] + 0.411184 L-Valine [cytosol] + 0.000324 Zinc [cytosol] => 75.3772 ADP [cytosol] + 75.3772 H+ [cytosol] + 75.3732 Phosphate [cytosol] + 0.749831 Diphosphate [cytosol]

Biomass reaction E. coli biomass objective function (iML1515) - core - with 75.37 GAM estimate: 0.000223 10-Formyltetrahydrofolate [cytosol] + 2.6e-05 [2Fe-2S] iron-sulfur cluster [cytosol] + 0.000223 2-Octaprenyl-6-hydroxyphenol [cytosol] + 0.00026 [4Fe-4S] iron-sulfur cluster [cytosol] + 0.513689 L-Alanine [cytosol] + 0.000223 S-Adenosyl-L-methionine [cytosol] + 0.295792 L-Arginine [cytosol] + 0.241055 L-Asparagine [cytosol] + 0.241055 L-Aspartate [cytosol] + 75.5522 ATP [cytosol] + 2e-06 Biotin [cytosol] + 0.005205 Calcium [cytosol] + 0.005205 Chloride [cytosol] + 0.000576 Coenzyme A [cytosol] + 2.5e-05 Co2+ [cytosol] + 0.133508 CTP [cytosol] + 0.000709 Copper [cytosol] + 0.09158 L-Cysteine [cytosol] + 0.026166 DATP [cytosol] + 0.027017 DCTP [cytosol] + 0.027017 DGTP [cytosol] + 0.026166 DTTP [cytosol] + 0.000223 Flavin adenine dinucleotide oxidized [cytosol] + 0.006715 Fe2+ [cytosol] + 0.007808 Iron (Fe3+) [cytosol] + 0.26316 L-Glutamine [cytosol] + 0.26316 L-Glutamate [cytosol] + 0.612638 Glycine [cytosol] + 0.215096 GTP [cytosol] + 70.0288 H2O [cytosol] + 0.094738 L-Histidine [cytosol] + 0.290529 L-Isoleucine [cytosol] + 0.195193 Potassium [cytosol] + 0.019456 KDO(2)-lipid [extracellular space] + 0.450531 L-Leucine [cytosol] + 0.343161 L-Lysine [cytosol] + 0.153686 L-Methionine [cytosol] + 0.008675 Magnesium [cytosol] + 0.000223 5,10-Methylenetetrahydrofolate [cytosol] + 0.000691 Manganese [cytosol] + 7e-06 Molybdate [cytosol] + 0.013894 Two disacharide linked murein units, pentapeptide crosslinked tetrapeptide (A2pm->D-ala) (middle of chain) [periplasm] + 0.001831 Nicotinamide adenine dinucleotide [cytosol] + 0.000447 Nicotinamide adenine dinucleotide phosphate [cytosol] + 0.013013 Ammonium [cytosol] + 0.000323 Nickel [cytosol] + 0.063814 Phosphatidylethanolamine (dihexadecanoyl, n-C16:0) [periplasm] + 0.075214 Phosphatidylethanolamine (dihexadec-9enoyl, n-C16:1) [periplasm] + 0.185265 L-Phenylalanine [cytosol] + 0.000223 Protoheme [cytosol] + 0.221055 L-Proline [cytosol] + 0.000223 Pyridoxal 5'-phosphate [cytosol] + 0.000223 Riboflavin [cytosol] + 0.215792 L-Serine [cytosol] + 0.000223 Siroheme [cytosol] + 0.004338 Sulfate [cytosol] + 9.8e-05 Succinyl-CoA [cytosol] + 0.000223 5,6,7,8-Tetrahydrofolate [cytosol] + 0.000223 Thiamine diphosphate [cytosol] + 0.253687 L-Threonine [cytosol] + 0.056843 L-Tryptophan [cytosol] + 0.137896 L-Tyrosine [cytosol] + 5.5e-05 Undecaprenyl diphosphate [cytosol] + 0.144104 UTP [cytosol] + 0.423162 L-Valine [cytosol] + 0.000341 Zinc [cytosol] => 75.3772 ADP [cytosol] + Biomass: total [cytosol] + 75.3772 H+ [cytosol] + 75.3732 Phosphate [cytosol] + 0.773903 Diphosphate [cytosol]